One subsystem of MAG4 (Sahak212/metabolic_models), a genome-scale metabolic model of an organism or community that the file does not name: 5 reactions and 2 genes.

- S-Adenosyl-L-methionine + Demethylphylloquinone -> H+ + S-Adenosyl-homocysteine + Vitamin K1 in the cytosol. rxn04674 (EC 2.1.1.163), encoded by contig_4_164176_163469.
- 1-4-Dihydroxy-2-naphthoate + Farnesylfarnesylgeraniol -> PPi + CO2 + 2-Demethylmenaquinol 8 in the cytosol. 1,4-dihydroxy-2-naphthoate octaprenyltransferase (EC 2.5.1.74), encoded by contig_4_261127_260297.
- S-Adenosyl-L-methionine + 2-Demethylmenaquinol 8 -> H+ + S-Adenosyl-homocysteine + Menaquinol 8 in the cytosol. S-adenosylmethione:2-demthylmenaquinole methyltransferase (menaquinone 8) (EC 2.1.1.163), encoded by contig_4_164176_163469.
- 1-4-Dihydroxy-2-naphthoate + all-trans-Hexaprenyl diphosphate -> PPi + CO2 + 2-[(2E,6E,10E,14E,18E)-3,7,11,15,19,23-hexamethyltetracosa-2,6,10,14,18,22-hexaen-1-yl]naphthalene-1,4-diol in the cytosol. 1-4-dihydroxy-2-naphthoate-hexaprenyltransferase (EC 2.5.1.74), encoded by contig_4_261127_260297.
- S-Adenosyl-L-methionine + 2-[(2E,6E,10E,14E,18E)-3,7,11,15,19,23-hexamethyltetracosa-2,6,10,14,18,22-hexaen-1-yl]naphthalene-1,4-diol -> H+ + S-Adenosyl-homocysteine + Menaquinol6 in the cytosol. RXN-9220 (EC 2.1.1.163), encoded by contig_4_164176_163469.

Subsystem: menaquinol-7 biosynthesis